AGORA2 Lactobacillus jensenii 1153: Phenylalanine metabolism
Organism: Lactobacillus jensenii 1153
3 reactions and 3 genes.
Reactions are grouped by the subsystem they have in other AGORA2 strains.

1. 3-dehydroquinate dehydratase, irreversible (DHQTi), EC 4.2.1.10
   3-Dehydroquinate => 3-Dehydroshikimate + H2O  (cytoplasm)
   Genes: g.1482.peg.374
   MetaNetX MNXR55233

2. shikimate dehydrogenase (SHK3Dr), EC 1.1.1.25
   3-Dehydroshikimate + H+ + NADPH <=> NADP+ + Shikimate  (cytoplasm)
   Genes: g.1482.peg.141
   MetaNetX MNXR55917

3. L-arogenate:2-oxoglutarate aminotransferase (LARGNAT), EC 2.6.1.57
   L-Arogenate + Oxaloacetate <=> L-aspartate + Prephenate  (cytoplasm)
   Genes: 440497.10.peg.1476
   MetaNetX MNXR8691